One subsystem of ic_1306 (pascalaldo/bigg_models_data), a genome-scale metabolic model of an organism or community that the file does not name: 271 reactions and 6 genes (part 1 of 2).

1. (R)-Propane-1,2-diol transport via diffusion (extracellular to periplasm)
   (R)-Propane-1,2-diol [extracellular space] <=> (R)-Propane-1,2-diol [periplasm]
   Genes: c0388 or c1071 or c1822 or c2758

2. (S)-Propane-1,2-diol transport via diffusion (extracellular to periplasm)
   (S)-Propane-1,2-diol [extracellular space] <=> (S)-Propane-1,2-diol [periplasm]
   Genes: c0388 or c1071 or c1822 or c2758

3. 23cAMP transport via diffusion (extracellular to periplasm)
   2',3'-Cyclic AMP [extracellular space] <=> 2',3'-Cyclic AMP [periplasm]
   Genes: c0388 or c1071 or c1822 or c2758

4. 23cCMP transport via diffusion (extracellular to periplasm)
   2',3'-Cyclic CMP [extracellular space] <=> 2',3'-Cyclic CMP [periplasm]
   Genes: c0388 or c1071 or c1822 or c2758

5. 23cGMP transport via diffusion (extracellular to periplasm)
   2',3'-Cyclic GMP [extracellular space] <=> 2',3'-Cyclic GMP [periplasm]
   Genes: c0388 or c1071 or c1822 or c2758

6. 23cUMP transport via diffusion (extracellular to periplasm)
   2',3'-Cyclic UMP [extracellular space] <=> 2',3'-Cyclic UMP [periplasm]
   Genes: c0388 or c1071 or c1822 or c2758

7. 2,3-diaminopropionate transport via diffusion
   2,3-diaminopropionate [extracellular space] <=> 2,3-diaminopropionate [periplasm]
   Genes: c0388 or c1071 or c1822 or c2758

8. meso-2,6-Diaminoheptanedioate transport via diffusion (extracellular to periplasm)
   meso-2,6-Diaminoheptanedioate [extracellular space] <=> meso-2,6-Diaminoheptanedioate [periplasm]
   Genes: c0388 or c1071 or c1822 or c2758

9. dihydroxyphenylacetaldehyde transport via diffusion (extracellular to periplasm)
   3,4-Dihydroxyphenylacetaldehyde [extracellular space] <=> 3,4-Dihydroxyphenylacetaldehyde [periplasm]
   Genes: c0388 or c1071 or c1822 or c2758

10. 3AMP transport via diffusion (extracellular to periplasm)
   3'-AMP [extracellular space] <=> 3'-AMP [periplasm]
   Genes: c0388 or c1071 or c1822 or c2758

11. 3CMP transport via diffusion (extracellular to periplasm)
   3'-cmp [extracellular space] <=> 3'-cmp [periplasm]
   Genes: c0388 or c1071 or c1822 or c2758

12. 3GMP transport via diffusion (extracellular to periplasm)
   3'-GMP [extracellular space] <=> 3'-GMP [periplasm]
   Genes: c1071 or c1822 or c2758 or c0388

13. 3-hydroxypropionate transport via diffusion (extracellular to periplasm)
   3-Hydroxypropanoate [extracellular space] <=> 3-Hydroxypropanoate [periplasm]
   Genes: c1822 or c1071 or c2758 or c0388

14. LalaDgluMdap (tripeptide) transport via diffusion (extracellular to periplasm)
   L-alanine-D-glutamate-meso-2,6-diaminoheptanedioate [extracellular space] <=> L-alanine-D-glutamate-meso-2,6-diaminoheptanedioate [periplasm]
   Genes: c0388 or c1071 or c1822 or c2758

15. 3UMP transport via diffusion (extracellular to periplasm)
   3'-UMP [extracellular space] <=> 3'-UMP [periplasm]
   Genes: c0388 or c1071 or c1822 or c2758

16. 4-hydroxyphenylacetaldehyde transport via diffusion (extracellular to periplasm)
   4-Hydroxyphenylacetaldehyde [extracellular space] <=> 4-Hydroxyphenylacetaldehyde [periplasm]
   Genes: c0388 or c1071 or c1822 or c2758

17. LalaDgluMdapDala (pentapeptide) transport via diffusion (extracellular to periplasm)
   L-alanine-D-glutamate-meso-2,6-diaminoheptanedioate-D-alanine [extracellular space] <=> L-alanine-D-glutamate-meso-2,6-diaminoheptanedioate-D-alanine [periplasm]
   Genes: c0388 or c1071 or c1822 or c2758

18. 5-Dehydro-D-gluconate transport via diffusion (extracellular to periplasm)
   5-Dehydro-D-gluconate [extracellular space] <=> 5-Dehydro-D-gluconate [periplasm]
   Genes: c0388 or c1071 or c2758 or c1822

19. 5-Methylthio-D-ribose transport via proton diffusion (extracellular to periplasm)
   5-Methylthio-D-ribose [extracellular space] <=> 5-Methylthio-D-ribose [periplasm]
   Genes: c1822 or c1071 or c2758 or c0388

20. 4-aminobutyrate transport via diffusion (extracellular to periplasm)
   4-Aminobutanoate [extracellular space] <=> 4-Aminobutanoate [periplasm]
   Genes: c0388 or c1071 or c1822 or c2758

21. acetoacetate transport via diffusion (extracellular to periplasm)
   Acetoacetate [extracellular space] <=> Acetoacetate [periplasm]
   Genes: c0388 or c1071 or c1822 or c2758

22. acetaldehyde transport via diffusion (extracellular to periplasm)
   Acetaldehyde [extracellular space] <=> Acetaldehyde [periplasm]
   Genes: c0388 or c1071 or c1822 or c2758

23. N-acetyl-D-galactosamine 1-phosphate transport via diffusion (extracellular to periplasm)
   N-Acetyl-D-galactosamine 1-phosphate [extracellular space] <=> N-Acetyl-D-galactosamine 1-phosphate [periplasm]
   Genes: c0388 or c1071 or c1822 or c2758

24. N-acetyl-D-galactosamine transport via diffusion (extracellular to periplasm)
   N-Acetyl-D-galactosamine [extracellular space] <=> N-Acetyl-D-galactosamine [periplasm]
   Genes: c0388 or c1071 or c1822 or c2758

25. N-acetyl-D-glucosamine 1-phosphate transport via diffusion (extracellular to periplasm)
   N-Acetyl-D-glucosamine 1-phosphate [extracellular space] <=> N-Acetyl-D-glucosamine 1-phosphate [periplasm]
   Genes: c0388 or c1071 or c1822 or c2758

26. N-Acetyl-D-glucosamine transport via diffusion (extracellular to periplasm)
   N-Acetyl-D-glucosamine [extracellular space] <=> N-Acetyl-D-glucosamine [periplasm]
   Genes: c0388 or c1071 or c1822 or c2758

27. N-acetyl-D-mannosamine transport via diffusion (extracellular to periplasm)
   N-Acetyl-D-mannosamine [extracellular space] <=> N-Acetyl-D-mannosamine [periplasm]
   Genes: c0388 or c1071 or c1822 or c2758

28. N-acetylmuramate transport via diffusion (extracellular to periplasm)
   N-Acetylmuramate [extracellular space] => N-Acetylmuramate [periplasm]
   Genes: c0388 or c1071 or c1822 or c2758

29. O-Acetyl-L-serine transport via diffusion (extracellular to periplasm)
   O-Acetyl-L-serine [extracellular space] <=> O-Acetyl-L-serine [periplasm]
   Genes: c1822 or c2758 or c0388 or c1071

30. Acetate transport via diffusion (extracellular to periplasm)
   Acetate [extracellular space] <=> Acetate [periplasm]
   Genes: c0388 or c1071 or c1822 or c2758

31. adenine transport via diffusion (extracellular to periplasm)
   Adenine [extracellular space] <=> Adenine [periplasm]
   Genes: c0388 or c1071 or c1822 or c2758

32. agmatine transport via diffusion (extracellular to periplasm)
   Agmatine [extracellular space] <=> Agmatine [periplasm]
   Genes: c0388 or c1071 or c1822 or c2758

33. alpha-ketoglutarate transport via diffusion (extracellular to periplasm)
   2-Oxoglutarate [extracellular space] <=> 2-Oxoglutarate [periplasm]
   Genes: c0388 or c1071 or c1822 or c2758

34. D-alanyl-D-alanine (DalaDala) transport via diffusion (extracellular to periplasm)
   D-Alanyl-D-alanine [extracellular space] <=> D-Alanyl-D-alanine [periplasm]
   Genes: c0388 or c1071 or c1822 or c2758

35. L-alanine transport via diffusion (extracellular to periplasm)
   L-Alanine [extracellular space] <=> L-Alanine [periplasm]
   Genes: c0388 or c1071 or c1822 or c2758

36. allantoin transport via diffusion (extracellular to periplasm)
   Allantoin [extracellular space] <=> Allantoin [periplasm]
   Genes: c0388 or c1071 or c1822 or c2758

37. Allose transport via diffusion (extracellular to periplasm)
   D-Allose [extracellular space] <=> D-Allose [periplasm]
   Genes: c0388 or c1071 or c1822 or c2758

38. AMP transport via diffusion (extracellular to periplasm)
   AMP [extracellular space] <=> AMP [periplasm]
   Genes: c2758 or c1071 or c1822 or c0388

39. GlcNAc-anhMurNAc transport via diffusion (extracellular to periplasm)
   N-Acetyl-D-glucosamine(anhydrous)N-Acetylmuramic acid [extracellular space] <=> N-Acetyl-D-glucosamine(anhydrous)N-Acetylmuramic acid [periplasm]
   Genes: c0388 or c1071 or c1822 or c2758

40. arbutin transport via diffusion (extracellular to periplasm)
   Arbutin [extracellular space] => Arbutin [periplasm]
   Genes: c2758 or c1822 or c0388 or c1071

41. L-arabinose transport via diffusion (extracellular to periplasm)
   L-Arabinose [extracellular space] <=> L-Arabinose [periplasm]
   Genes: c0388 or c1071 or c1822 or c2758

42. L-arginine transport via diffusion (extracellular to periplasm)
   L-Arginine [extracellular space] <=> L-Arginine [periplasm]
   Genes: c0388 or c1071 or c1822 or c2758

43. L-ascorbate transport via diffusion (extracellular to periplasm)
   L-Ascorbate [extracellular space] <=> L-Ascorbate [periplasm]
   Genes: c0388 or c1071 or c1822 or c2758

44. L-asparagine transport via diffusion (extracellular to periplasm)
   L-Asparagine [extracellular space] <=> L-Asparagine [periplasm]
   Genes: c0388 or c1071 or c1822 or c2758

45. arsenite transport via diffusion (extracellular to periplasm)
   arsenite [extracellular space] <=> arsenite [periplasm]
   Genes: c0388 or c1071 or c1822 or c2758

46. L-aspartate transport via diffusion (extracellular to periplasm)
   L-Aspartate [extracellular space] <=> L-Aspartate [periplasm]
   Genes: c0388 or c1071 or c1822 or c2758

47. beta-alanine transport via diffusion (extracellular to periplasm)
   beta-Alanine [extracellular space] <=> beta-Alanine [periplasm]
   Genes: c0388 or c1071 or c1822 or c2758

48. Biotin transport via diffusion (extracellular to periplasm)
   Biotin [extracellular space] <=> Biotin [periplasm]
   Genes: c2758 or c1822 or c0388 or c1071

49. butanesulfonate transport via diffusion (extracellular to periplasm)
   butanesulfonate [extracellular space] <=> butanesulfonate [periplasm]
   Genes: c0388 or c1071 or c1822 or c2758

50. Butyrate transport via diffusion (extracellular to periplasm)
   Butyrate (n-C4:0) [extracellular space] <=> Butyrate (n-C4:0) [periplasm]
   Genes: c0388 or c1071 or c1822 or c2758

51. calcium (Ca+2) transport via diffusion (extracellular to periplasm), EC 3.6.3.8
   Calcium [extracellular space] <=> Calcium [periplasm]
   Genes: c0388 or c1071 or c1822 or c2758

52. cadmium (Cd+2) transport via diffusion (extracellular to periplasm)
   Cadmium [extracellular space] <=> Cadmium [periplasm]
   Genes: c0388 or c1071 or c1822 or c2758

53. L-Cysteinylglycine transport via diffusion (extracellular to periplasm)
   Cys-Gly [extracellular space] <=> Cys-Gly [periplasm]
   Genes: c0388 or c1071 or c1822 or c2758

54. choline transport via diffusion (extracellular to periplasm)
   Choline [extracellular space] <=> Choline [periplasm]
   Genes: c0388 or c1071 or c1822 or c2758

55. chitobiose transport via diffusion (extracellular to periplasm)
   N,N'-diacetylchitobiose [extracellular space] <=> N,N'-diacetylchitobiose [periplasm]
   Genes: c2758 or c1071 or c1822 or c0388

56. citrate transport via diffusion (extracellular to periplasm)
   Citrate [extracellular space] <=> Citrate [periplasm]
   Genes: c0388 or c1071 or c1822 or c2758

57. chloride (Cl-1) transport via diffusion (extracellular to periplasm)
   Chloride [extracellular space] <=> Chloride [periplasm]
   Genes: c0388 or c1071 or c1822 or c2758

58. CMP transport via diffusion (extracellular to periplasm)
   CMP [extracellular space] <=> CMP [periplasm]
   Genes: c0388 or c1071 or c1822 or c2758

59. Chloramphenicol transport via diffusion (extracellular to periplasm)
   Chloramphenicol [extracellular space] <=> Chloramphenicol [periplasm]
   Genes: c1822 or c2758 or c1071 or c0388

60. CO2 transport via diffusion (extracellular to periplasm)
   CO2 [extracellular space] <=> CO2 [periplasm]
   Genes: c0388 or c1071 or c1822 or c2758

61. cobalt (Co+2) transport via diffusion (extracellular to periplasm)
   Co2+ [extracellular space] <=> Co2+ [periplasm]
   Genes: c0388 or c1071 or c1822 or c2758

62. D-carnitine transport via diffusion (extracellular to periplasm)
   D-Carnitine [extracellular space] <=> D-Carnitine [periplasm]
   Genes: c1822 or c2758 or c1071 or c0388

63. L-carnitine transport via diffusion (extracellular to periplasm)
   L-Carnitine [extracellular space] <=> L-Carnitine [periplasm]
   Genes: c0388 or c1071 or c1822 or c2758

64. cytosine transport via diffusion (extracellular to periplasm)
   Cytosine [extracellular space] <=> Cytosine [periplasm]
   Genes: c0388 or c1071 or c1822 or c2758

65. copper (Cu+2) transport via diffusion (extracellular to periplasm)
   Cu2+ [extracellular space] <=> Cu2+ [periplasm]
   Genes: c2758 or c0388 or c1071 or c1822

66. copper (Cu+1) transport via diffusion (extracellular to periplasm)
   Cu+ [extracellular space] <=> Cu+ [periplasm]
   Genes: c0388 or c1071 or c1822 or c2758

67. Cyanide transport via diffusion (extracellular to periplasm)
   Hydrogen cyanide [extracellular space] <=> Hydrogen cyanide [periplasm]
   Genes: c0388 or c1071 or c1822 or c2758

68. Cyanate transport via diffusion (extracellular to periplasm)
   Cyanate [extracellular space] <=> Cyanate [periplasm]
   Genes: c0388 or c1071 or c1822 or c2758

69. D-cysteine transport via diffusion (extracellular to periplasm)
   D-Cysteine [extracellular space] <=> D-Cysteine [periplasm]
   Genes: c0388 or c1071 or c1822 or c2758

70. L-cysteine transport via diffusion (extracellular to periplasm)
   L-Cysteine [extracellular space] <=> L-Cysteine [periplasm]
   Genes: c0388 or c1071 or c1822 or c2758

71. cytidine transport via diffusion (extracellular to periplasm)
   Cytidine [extracellular space] <=> Cytidine [periplasm]
   Genes: c0388 or c1071 or c1822 or c2758

72. D-lactate transport via diffusion (extracellular to periplasm)
   D-Lactate [extracellular space] <=> D-Lactate [periplasm]
   Genes: c0388 or c1071 or c1822 or c2758

73. D-Alanine transport via diffusion (extracellular to periplasm)
   D-Alanine [extracellular space] <=> D-Alanine [periplasm]
   Genes: c0388 or c1071 or c1822 or c2758

74. dAMP transport via diffusion (extracellular to periplasm)
   dAMP [extracellular space] <=> dAMP [periplasm]
   Genes: c0388 or c1071 or c1822 or c2758

75. 1,5-Diaminopentane transport via diffusion (extracellular to periplasm)
   1,5-Diaminopentane [extracellular space] <=> 1,5-Diaminopentane [periplasm]
   Genes: c0388 or c1071 or c1822 or c2758

76. Decanoate transport via diffusion (extracellular to periplasm)
   Decanoate (n-C10:0) [extracellular space] <=> Decanoate (n-C10:0) [periplasm]
   Genes: c0388 or c1071 or c1822 or c2758

77. dCMP transport via diffusion (extracellular to periplasm)
   dCMP [extracellular space] <=> dCMP [periplasm]
   Genes: c0388 or c1071 or c1822 or c2758

78. 2-dehydro-3-deoxy-D-gluconate transport via diffusion (extracellular to periplasm)
   2-Dehydro-3-deoxy-D-gluconate [extracellular space] <=> 2-Dehydro-3-deoxy-D-gluconate [periplasm]
   Genes: c1071 or c1822 or c2758 or c0388

79. dGMP transport via diffusion (extracellular to periplasm)
   dGMP [extracellular space] <=> dGMP [periplasm]
   Genes: c0388 or c1071 or c1822 or c2758

80. deoxyguanosine transport via diffusion (extracellular to periplasm)
   Deoxyguanosine [extracellular space] <=> Deoxyguanosine [periplasm]
   Genes: c0388 or c1071 or c1822 or c2758

81. Dihydroxyacetone transport via diffusion (extracellular to periplasm)
   Dihydroxyacetone [extracellular space] <=> Dihydroxyacetone [periplasm]
   Genes: c0388 or c1071 or c1822 or c2758

82. dIMP transport via diffusion (extracellular to periplasm)
   dIMP [extracellular space] <=> dIMP [periplasm]
   Genes: c0388 or c1071 or c1822 or c2758

83. deoxyinosine transport via diffusion (extracellular to periplasm)
   Deoxyinosine [extracellular space] <=> Deoxyinosine [periplasm]
   Genes: c0388 or c1071 or c1822 or c2758

84. Dimethyl sulfoxide transport via diffusion (extracellular to periplasm)
   Dimethyl sulfoxide [extracellular space] <=> Dimethyl sulfoxide [periplasm]
   Genes: c0388 or c1071 or c1822 or c2758

85. Dimethyl sulfide transport via diffusion (extracellular to periplasm)
   Dimethyl sulfide [extracellular space] <=> Dimethyl sulfide [periplasm]
   Genes: c0388 or c1071 or c1822 or c2758

86. dopamine transport via diffusion (extracellular to periplasm)
   Dopamine [extracellular space] <=> Dopamine [periplasm]
   Genes: c0388 or c1071 or c1822 or c2758

87. Doxorubicin transport via diffusion (extracellular to periplasm)
   doxorubicin [extracellular space] <=> doxorubicin [periplasm]
   Genes: c1822 or c2758 or c1071 or c0388

88. D-serine transport via diffusion (extracellular to periplasm)
   D-Serine [extracellular space] <=> D-Serine [periplasm]
   Genes: c0388 or c1071 or c1822 or c2758

89. dTMP transport via diffusion (extracellular to periplasm)
   dTMP [extracellular space] <=> dTMP [periplasm]
   Genes: c0388 or c1071 or c1822 or c2758

90. dUMP transport via diffusion (extracellular to periplasm)
   dUMP [extracellular space] <=> dUMP [periplasm]
   Genes: c0388 or c1071 or c1822 or c2758

91. ethanolamine transport via diffusion (extracellular)
   Ethanolamine [extracellular space] <=> Ethanolamine [periplasm]
   Genes: c0388 or c1071 or c1822 or c2758

92. ethanesulfonate transport via diffusion (extracellular to periplasm)
   ethanesulfonate [extracellular space] <=> ethanesulfonate [periplasm]
   Genes: c0388 or c1071 or c1822 or c2758

93. ethanol transport via diffusion (extracellular to periplasm)
   Ethanol [extracellular space] <=> Ethanol [periplasm]
   Genes: c0388 or c1071 or c1822 or c2758

94. fructose 6-phosphate transport via diffusion (extracellular to periplasm)
   D-Fructose 6-phosphate [extracellular space] <=> D-Fructose 6-phosphate [periplasm]
   Genes: c0388 or c1071 or c1822 or c2758

95. formaldehyde transport via diffusion (extracellular to periplasm)
   Formaldehyde [extracellular space] <=> Formaldehyde [periplasm]
   Genes: c0388 or c1071 or c1822 or c2758

96. iron (II) transport via diffusion (extracellular to periplasm)
   Fe2+ [extracellular space] <=> Fe2+ [periplasm]
   Genes: c0388 or c1071 or c1822 or c2758

97. iron (III) transport via diffusion (extracellular to periplasm)
   Fe3+ [extracellular space] <=> Fe3+ [periplasm]
   Genes: c0388 or c1071 or c1822 or c2758

98. formate transport via diffusion (extracellular to periplasm)
   Formate [extracellular space] <=> Formate [periplasm]
   Genes: c0388 or c1071 or c1822 or c2758

99. fructoselysine transporter via diffusion (extracellular)
   fructoselysine [extracellular space] <=> fructoselysine [periplasm]
   Genes: c0388 or c1071 or c1822 or c2758

100. D-fructuronate transport via diffusion (extracellular)
   D-Fructuronate [extracellular space] <=> D-Fructuronate [periplasm]
   Genes: c0388 or c1071 or c1822 or c2758

101. D-fructose transport via diffusion (extracellular to periplasm)
   D-Fructose [extracellular space] <=> D-Fructose [periplasm]
   Genes: c0388 or c1071 or c1822 or c2758

102. L-fucose transport via diffusion (extracellular to periplasm)
   L-Fucose [extracellular space] <=> L-Fucose [periplasm]
   Genes: c0388 or c1071 or c1822 or c2758

103. Fumarate transport via diffusion (extracellular to periplasm)
   Fumarate [extracellular space] <=> Fumarate [periplasm]
   Genes: c0388 or c1071 or c1822 or c2758

104. Fusidic acid transport via diffusion (extracellular to periplasm)
   fusidic acid [extracellular space] <=> fusidic acid [periplasm]
   Genes: c1822 or c2758 or c1071 or c0388

105. D-glucose 1-phosphate transport via diffusion
   D-Glucose 1-phosphate [extracellular space] <=> D-Glucose 1-phosphate [periplasm]
   Genes: c0388 or c1071 or c1822 or c2758

106. glycero-3-phosphocholine transport via diffusion (extracellular to periplasm)
   sn-Glycero-3-phosphocholine [extracellular space] <=> sn-Glycero-3-phosphocholine [periplasm]
   Genes: c0388 or c1071 or c1822 or c2758

107. glycero-3-phosphoethanolamine transport via diffusion (extracellular to periplasm)
   sn-Glycero-3-phosphoethanolamine [extracellular space] <=> sn-Glycero-3-phosphoethanolamine [periplasm]
   Genes: c1071 or c1822 or c2758 or c0388

108. glycerophoglycerol transport via diffusion (extracellular to periplasm)
   Glycerophosphoglycerol [extracellular space] <=> Glycerophosphoglycerol [periplasm]
   Genes: c0388 or c1071 or c1822 or c2758

109. glycero-3-phospho-1-inositol transport via diffusion (extracellular to periplasm)
   sn-Glycero-3-phospho-1-inositol [extracellular space] <=> sn-Glycero-3-phospho-1-inositol [periplasm]
   Genes: c0388 or c1071 or c1822 or c2758

110. glycerophosphserine transport via diffusion (extracellular to periplasm)
   Glycerophosphoserine [extracellular space] <=> Glycerophosphoserine [periplasm]
   Genes: c0388 or c1071 or c1822 or c2758

111. glucose 6-phosphate transport via diffusion (extracellular to periplasm)
   D-Glucose 6-phosphate [extracellular space] <=> D-Glucose 6-phosphate [periplasm]
   Genes: c0388 or c1071 or c1822 or c2758

112. D-galactose 1-phosphate transport via diffusion (extracellular to periplasm)
   alpha-D-Galactose 1-phosphate [extracellular space] <=> alpha-D-Galactose 1-phosphate [periplasm]
   Genes: c0388 or c1071 or c1822 or c2758

113. beta D-galactose transport via diffusion (extracellular to periplasm)
   beta D-Galactose [extracellular space] <=> beta D-Galactose [periplasm]
   Genes: c0388 or c1071 or c1822 or c2758

114. L-galactonate transport via diffusion (extracellular to periplasm)
   L-Galactonate [extracellular space] <=> L-Galactonate [periplasm]
   Genes: c2758 or c1822 or c1071 or c0388

115. D-galactonate transport via diffusion (extracellular to periplasm)
   D-Galactonate [extracellular space] <=> D-Galactonate [periplasm]
   Genes: c0388 or c1071 or c1822 or c2758

116. D-galactarte transport via diffusion (extracellular to periplasm)
   D-Galactarate [extracellular space] <=> D-Galactarate [periplasm]
   Genes: c0388 or c1071 or c1822 or c2758

117. Galactitol transport via diffusion (extracellular to periplasm)
   Galactitol [extracellular space] <=> Galactitol [periplasm]
   Genes: c0388 or c1071 or c1822 or c2758

118. D-galacturonate transport via diffusion (extracellular to periplasm)
   D-Galacturonate [extracellular space] <=> D-Galacturonate [periplasm]
   Genes: c0388 or c1071 or c1822 or c2758

119. D-galactose transport via diffusion (extracellular to periplasm)
   D-Galactose [extracellular space] <=> D-Galactose [periplasm]
   Genes: c0388 or c1071 or c1822 or c2758

120. D-glucosamine 6-phosphate transport via diffusion (extracellular to periplasm)
   D-Glucosamine 6-phosphate [extracellular space] <=> D-Glucosamine 6-phosphate [periplasm]
   Genes: c0388 or c1071 or c1822 or c2758

121. D-glucosamine transport via diffusion (extracellular to periplasm)
   D-Glucosamine [extracellular space] <=> D-Glucosamine [periplasm]
   Genes: c0388 or c1071 or c1822 or c2758

122. gamma-butyrobetaine transport via diffusion (extracellular to periplasm)
   gamma-butyrobetaine [extracellular space] <=> gamma-butyrobetaine [periplasm]
   Genes: c0388 or c1071 or c1822 or c2758

123. GDP transport via diffusion (extracellular to periplasm)
   GDP [extracellular space] <=> GDP [periplasm]
   Genes: c1822 or c2758 or c1071 or c0388

124. D-gluconate transport via diffusion (extracellular to periplasm)
   D-Gluconate [extracellular space] <=> D-Gluconate [periplasm]
   Genes: c0388 or c1071 or c1822 or c2758

125. D-glucarate transport via diffusion (extracellular to periplasm)
   D-Glucarate [extracellular space] <=> D-Glucarate [periplasm]
   Genes: c0388 or c1071 or c1822 or c2758

126. D-glucuronate 1-phosphate transport via diffusion (extracellular to periplasm)
   D-Glucuronate 1-phosphate [extracellular space] <=> D-Glucuronate 1-phosphate [periplasm]
   Genes: c0388 or c1071 or c1822 or c2758

127. D-glucuronat transport via diffusion (extracellular to periplasm)
   D-Glucuronate [extracellular space] <=> D-Glucuronate [periplasm]
   Genes: c0388 or c1071 or c1822 or c2758

128. glucose transport via diffusion (extracellular to periplasm)
   D-Glucose [extracellular space] <=> D-Glucose [periplasm]
   Genes: c0388 or c1071 or c1822 or c2758

129. L-glutamine transport via diffusion (extracellular to periplasm)
   L-Glutamine [extracellular space] <=> L-Glutamine [periplasm]
   Genes: c0388 or c1071 or c1822 or c2758

130. L-glutamate transport via diffusion (extracellular to periplasm)
   L-Glutamate [extracellular space] <=> L-Glutamate [periplasm]
   Genes: c0388 or c1071 or c1822 or c2758

131. Glyceraldehyde transport via diffusion (extracellular to periplasm)
   D-Glyceraldehyde [extracellular space] <=> D-Glyceraldehyde [periplasm]
   Genes: c0388 or c1071 or c1822 or c2758

132. Glycine betaine transport via diffusion (extracellular to periplasm)
   Glycine betaine [extracellular space] <=> Glycine betaine [periplasm]
   Genes: c0388 or c1071 or c1822 or c2758

133. Glycerol-2-phosphate transport via diffusion (extracellular to periplasm)
   Glycerol 2-phosphate [extracellular space] <=> Glycerol 2-phosphate [periplasm]
   Genes: c2758 or c0388 or c1071 or c1822

Subsystem: Transport, Outer Membrane Porin